Exchange and demand reactions in Gardnerella vaginalis
Subsystem of 2702.343 (emmamglass/bacterialvaginosis_interactions), a genome-scale metabolic model of Gardnerella vaginalis. It holds 113 reactions.

Boundary reactions, extracellular, both ways: UDP-N-acetylglucosamine; K+; dAMP; Ala-Ala; Selenocysteine; 3-Methyl-2-oxobutanoate; tetracosanoate; Citrate; Dethiobiotin; 3MOP; L-ala-L-leu; Co3+; Catechol; L-Malate; Quinolinate; Mg; Acetyl-ACP; Selenate; L-ala-L-his; L-ala-L-gln; Farnesylfarnesylgeraniol; L-Prolinylglycine; Sulfate; 5-Methyltetrahydrofolate; FADH2; TPP; L-met-L-ala; hexadecanoyl-acp; Verbascose; Selenite; Malonyl-CoA; Farnesyldiphosphate; Trithionate; Sphinganine 1-phosphate; Na+; fructoselysine; Ca2+; fe3; L-alanine-D-glutamate-meso-2,6-diaminoheptanedioate-D-alanine; Cl-; Mn2+; Tetradecenoyl-CoA; Glycerophosphoglycerol; Oxaloacetate; Tetrathionate; H2O; H+; Sulfite; methymenaquinol 7; Menaquinol 8; Nitrite; Ubiquinol-8; Nitrate; L-Alanine; L-Arginine; L-Asparagine; L-Aspartate; L-Cysteine; L-Glutamine; L-Glutamate; Glycine; L-Histidine; L-Isoleucine; L-Leucine; L-Lysine; L-Methionine; L-Phenylalanine; L-Proline; L-Serine; L-Threonine; L-Tryptophan; L-Tyrosine; L-Valine; D-Glucose; Co2+; Fe2+; 4MOP; Putrescine; Succinate; PACT; Niacin; LL-2,6-Diaminopimelate; Citrulline; Prephenate; 4-Hydroxybutanoate; 2-Hydroxybutyrate; 5-10-Methylenetetrahydrofolate; Galactose; Dephospho-CoA; Sarcosine; Dihydropteroate; N-Acetyl-D-glucosamine1-phosphate; N-Acetylputrescine; NH3; Phosphopantetheine; Pantoate; FAD; 2-Dehydropantoate; O2; 6-hydroxymethyl dihydropterin; N2; Ubiquinone-8.
Boundary reactions, cytosol, leaves the system: Biomass.
Boundary reactions, extracellular, leaves the system: Cytochrome c3+; 2-Oxoglutarate; Phosphate; Fumarate; 1,3-Bisphospho-D-glycerate; UDPglucuronate; Uracil; Cysteamine; Formate; UMP.